745368.0 (lanl/friendlyNets): Amino sugar and nucleotide sugar metabolism
Organism: Gemmiger formicilis
13 reactions and 13 genes.
The model file names no subsystems; reactions are grouped by the subsystem or pathway that their identifiers have in BiGG, VMH, KEGG or MetaCyc, so a group may be only a fragment of its pathway.

1. N-Acetyl-D-glucosamine-6-phosphate amidohydrolase, EC 3.5.1.25
   N-Acetyl-D-glucosamine 6-phosphate + H2O <=> Acetate + D-Glucosamine phosphate  (cytosol)
   Genes: WP_270462122.1

2. D-glucosamine-6-phosphate aminohydrolase (ketol isomerizing), EC 3.5.99.6
   H2O + D-Glucosamine phosphate => NH3 + D-fructose-6-phosphate  (cytosol)
   Genes: nagB [WP_270462121.1]

3. D-Glucosamine 1-phosphate 1,6-phosphomutase, EC 5.4.2.10
   D-Glucosamine1-phosphate <=> D-Glucosamine phosphate  (cytosol)
   Genes: glmM [WP_078783326.1]

4. N-Acetyl-D-glucosamine 6-phosphate 2-epimerase, EC 5.1.3.9
   N-Acetyl-D-glucosamine 6-phosphate <=> N-Acetylmannosamine 6-phosphate  (cytosol)
   Genes: ACDE48_RS04740 [WP_147609371.1]

5. UDP-N-acetylmuramate:NADP+ oxidoreductase, EC 1.1.1.158, 1.3.1.98
   NADP + UDP-MurNAc <=> UDP-N-acetylglucosamine enolpyruvate + NADPH + H+  (cytosol)
   Genes: WP_270459361.1

6. chitobiose N-acetylglucosaminohydrolase, EC 3.2.1.52
   Chitobiose + H2O => 2 N-Acetyl-D-glucosamine  (cytosol)
   Genes: WP_270461582.1 or WP_270462033.1 or WP_270461694.1

7. Acetyl-CoA:D-glucosamine-1-phosphate N-acetyltransferase, EC 2.3.1.157
   D-Glucosamine1-phosphate + Acetyl-CoA => N-Acetyl-D-glucosamine1-phosphate + CoA + H+  (cytosol)
   Genes: WP_147610964.1 and WP_147610964.1

8. UTP:N-acetyl-alpha-D-glucosamine-1-phosphate uridylyltransferase, EC 2.7.7.23
   UTP + N-Acetyl-D-glucosamine1-phosphate => PPi + UDP-N-acetylglucosamine  (cytosol)
   Genes: WP_147610964.1 and WP_147610964.1

9. Phosphoenolpyruvate:UDP-N-acetyl-D-glucosamine 1-carboxyvinyl-transferase, EC 2.5.1.7
   UDP-N-acetylglucosamine + Phosphoenolpyruvate => Phosphate + UDP-N-acetylglucosamine enolpyruvate  (cytosol)
   Genes: WP_270460326.1 or ACDE48_RS01810 [WP_227593844.1]

10. UDP-N-acetyl-D-glucosamine 4-epimerase, EC 5.1.3.2, 5.1.3.7
   UDP-N-acetylglucosamine => UDP-N-acetyl-D-galactosamine  (cytosol)

11. UDP-N-acetyl-D-glucosamine 2-epimerase, EC 5.1.3.14
   UDP-N-acetylglucosamine => UDP-N-acetyl-D-mannosamine  (cytosol)

12. N-Acetylneuraminate pyruvate-lyase (N-acetyl-D-mannosamine-forming), EC 2.7.1.59, 4.1.3.3, 4.2.1.66
   Neu5Ac <=> N-Acetyl-D-mannosamine + Pyruvate  (cytosol)
   Genes: WP_270461666.1

13. phosphoenolpyruvate:N-acetyl-D-mannosamine C-(1-carboxyvinyl)transferase (phosphate-hydrolysing, 2-carboxy-2-oxoethyl-forming), EC 2.5.1.56, 4.1.3.19
   H2O + Phosphoenolpyruvate + N-Acetyl-D-mannosamine => Phosphate + Neu5Ac  (cytosol)
   Genes: neuB [WP_078783488.1]

Genes: WP_270461666.1, WP_270462122.1, neuB, nagB, ACDE48_RS04740, WP_270459361.1, WP_270460326.1, ACDE48_RS01810, WP_270461582.1, WP_270462033.1, WP_270461694.1, WP_147610964.1, glmM